Glyoxylate and dicarboxylate metabolism in Xenorhabdus bovienii SS-2004
Subsystem of KBase model GCF_000027225.1, a genome-scale metabolic model of Xenorhabdus bovienii SS-2004. It holds 8 reactions and 7 genes.
The model file names no subsystems; reactions are grouped by the subsystem or pathway that their identifiers have in BiGG, VMH, KEGG or MetaCyc, so a group may be only a fragment of its pathway.

1. isocitrate glyoxylate-lyase (succinate-forming), EC 4.1.3.1
   Isocitrate ⇌ Succinate + Glyoxalate  (cytosol)
   Genes: XBJ1_RS17100

2. Glycolate:NADP+ oxidoreductase, EC 1.1.1.26, 1.1.1.79
   NADP + Glycolate ⇌ NADPH + Glyoxalate + H+  (cytosol)
   Genes: XBJ1_RS09400

3. Glycolate:NAD+ oxidoreductase, EC 1.1.1.26, 1.1.1.29, 1.1.99.14
   NAD + Glycolate ⇌ NADH + Glyoxalate + H+  (cytosol)
   Genes: XBJ1_RS09400

4. 4-hydroxy-2-oxoglutarate glyoxylate-lyase (pyruvate-forming), EC 4.1.3.16, 4.1.3.42
   4-Hydroxy-2-oxoglutarate ⇌ Pyruvate + Glyoxalate  (cytosol)
   Genes: XBJ1_RS17085

5. 10-Formyltetrahydrofolate amidohydrolase, EC 3.5.1.10
   H2O + 10-Formyltetrahydrofolate → Formate + H+ + Tetrahydrofolate  (cytosol)
   Genes: XBJ1_RS10295

6. Formate:NAD+ oxidoreductase, EC 1.17.1.9, 1.2.1.2
   NAD + Formate → NADH + CO2  (cytosol)
   Genes: XBJ1_RS01755 or XBJ1_RS18860

7. 2-Phosphoglycolate phosphohydrolase, EC 3.1.3.18
   H2O + 2-Phosphoglycolate → Phosphate + Glycolate  (cytosol)
   Genes: XBJ1_RS00245

8. glycolaldehyde:NAD+ oxidoreductase, EC 1.2.1.21
   H2O + NAD + Glycolaldehyde → NADH + 2 H+ + Glycolate  (cytosol)